Transport, ABC system in Pseudomonas putida KT2440
Subsystem of m9-EX_glcn_e:7.44Context_Model (extrevaro/e-merlin), a genome-scale metabolic model of Pseudomonas putida KT2440. It holds 8 reactions and 30 genes.
The model file names no subsystems; reactions are grouped by the subsystem or pathway that their identifiers have in BiGG, VMH, KEGG or MetaCyc, so a group may be only a fragment of its pathway.

1. Choline sulfate ABC transporter (CHOLSabc)
   ATP C10H12N5O13P3 [cytosol] + Choline sulfate [periplasm] + H2O [cytosol] => ADP C10H12N5O10P2 [cytosol] + Choline sulfate [cytosol] + H+ [cytosol] + Phosphate [cytosol]
   Genes: (PP_0075 and PP_0076) or (PP_0868 and PP_0869 and PP_0870) or (PP_0868 and PP_0870 and PP_0871)

2. D lysine transport via ABC system  periplasm (DLYSabcpp)
   ATP C10H12N5O13P3 [cytosol] + H2O [cytosol] + D-Lysine [periplasm] => ADP C10H12N5O10P2 [cytosol] + H+ [cytosol] + D-Lysine [cytosol] + Phosphate [cytosol]
   Genes: (PP_0280 and PP_0281 and PP_0282 and PP_0283) or (PP_3593 and PP_3594 and PP_3595 and PP_3597) or (PP_4483 and PP_4484 and PP_4485 and PP_4486)

3. Phenylacetaldehyde transport via ABC system  periplasm (PACALtabcpp)
   ATP C10H12N5O13P3 [cytosol] + H2O [cytosol] + Phenylacetaldehyde [periplasm] => ADP C10H12N5O10P2 [cytosol] + H+ [cytosol] + Phenylacetaldehyde [cytosol] + Phosphate [cytosol]
   Genes: PP_3466 or (PP_2673 and PP_2676)

4. Phenylethylethanol abc transporter (PEAL2tabc)
   ATP C10H12N5O13P3 [cytosol] + H2O [cytosol] + Phenylethyl alcohol [periplasm] => ADP C10H12N5O10P2 [cytosol] + H+ [cytosol] + Phosphate [cytosol] + Phenylethyl alcohol [cytosol]
   Genes: PP_2673 and PP_2676

5. Phosphate transport via ABC system  uptake  periplasm (PPIuabcpp)
   ATP C10H12N5O13P3 [cytosol] + H2O [cytosol] + Diphosphate [periplasm] => ADP C10H12N5O10P2 [cytosol] + H+ [cytosol] + Phosphate [cytosol] + Diphosphate [cytosol]
   Genes: (PP_2656 and PP_2657 and PP_2658 and PP_2659) or (PP_5326 and PP_5327 and PP_5328 and PP_5329)

6. D Ornithine transport via ABC system  periplasm (DORNabcpp)
   ATP C10H12N5O13P3 [cytosol] + H2O [cytosol] + D-Ornithine [periplasm] => ADP C10H12N5O10P2 [cytosol] + H+ [cytosol] + D-Ornithine [cytosol] + Phosphate [cytosol]
   Genes: PP_0280 and PP_0281 and PP_0282 and PP_0283

7. Cis 4 Hydroxy D proline transport via ABC system (4HPRODCabcpp)
   Cis 4 Hydroxy D proline [periplasm] + ATP C10H12N5O13P3 [cytosol] + H2O [cytosol] => Cis 4 Hydroxy D proline [cytosol] + ADP C10H12N5O10P2 [cytosol] + H+ [cytosol] + Phosphate [cytosol]
   Genes: PP_1259

8. Trans 4 Hydroxy D proline transport via ABC system (4HPROLTabcpp)
   Trans 4 Hydroxy L proline C5H9NO3 [periplasm] + ATP C10H12N5O13P3 [cytosol] + H2O [cytosol] => Trans 4 Hydroxy L proline C5H9NO3 [cytosol] + ADP C10H12N5O10P2 [cytosol] + H+ [cytosol] + Phosphate [cytosol]
   Genes: PP_1259